Glucosinolate biosynthesis in Listeria monocytogenes N53-1
Subsystem of Path2Models BMID000000142481, a genome-scale metabolic model of Listeria monocytogenes N53-1. It holds 3 reactions and 1 gene.
The model assigns no subsystems; reactions are grouped by the KEGG pathway of their KEGG reaction, so a group may be only a fragment of its pathway. Arrows are two-way because the pipeline did not curate directions.

reaction | equation | compartment | EC | gene rule | PMID
L-Valine:2-oxoglutarate aminotransferase | 3-methyl-2-oxobutanoate + L-glutamate <-> L-valine zwitterion + 2-oxoglutarate | intracellular | 2.6.1.42, 2.6.1.6 | BN419_1188 | -
L-Isoleucine:2-oxoglutarate aminotransferase | 2-oxoglutarate + L-isoleucine zwitterion <-> (S)-3-methyl-2-oxovalerate + L-glutamate | intracellular | 2.6.1.42, 2.6.1.67 | BN419_1188 | -
L-Leucine:2-oxoglutarate aminotransferase | 4-methyl-2-oxopentanoate + L-glutamate <-> L-leucine zwitterion + 2-oxoglutarate | intracellular | 2.6.1.42, 2.6.1.6, 2.6.1.67 | BN419_1188 | -